Glycine, serine, alanine, and threonine metabolism in Bacteroides sp. 3_1_23
Subsystem of AGORA 1.03 Bacteroides sp. 3_1_23, a genome-scale metabolic model of Bacteroides sp. 3_1_23. It holds 21 reactions and 24 genes.

reaction | equation | compartment | EC | gene rule | PMID
aspartate kinase, irreversible | L-aspartate(1-) + ATP => 4-Phospho-L-aspartate + ADP | cytosol | - | 457390.3.peg.1247 or 457390.3.peg.3083 or 457390.3.peg.3187 or 457390.3.peg.696 | -
aspartate-semialdehyde dehydrogenase | L-Aspartate 4-semialdehyde + NADP+ + phosphate <=> 4-Phospho-L-aspartate + H+ + NADPH | cytosol | 1.2.1.11 | 457390.3.peg.2807 | -
Choline sulfate sulfohydrolase | Choline sulfate + H2O => Choline + H+ + sulfate | cytosol | 3.1.6.6 | 457390.3.peg.2492 or 457390.3.peg.2979 | -
glycerate dehydrogenase | H+ + 3-hydroxypyruvate + NADH <=> D-glycerate + NAD+ | cytosol | - | 457390.3.peg.2407 | -
Glycerate dehydrogenase (NADP) | H+ + 3-hydroxypyruvate + NADPH <=> D-glycerate + NADP+ | cytosol | - | 457390.3.peg.2407 | -
homoserine dehydrogenase (NADH) | L-homoserine + NAD+ <=> L-Aspartate 4-semialdehyde + H+ + NADH | cytosol | - | 457390.3.peg.3187 | -
homoserine dehydrogenase (NADPH) | L-homoserine + NADP+ <=> L-Aspartate 4-semialdehyde + H+ + NADPH | cytosol | 1.1.1.3 | 457390.3.peg.3187 | -
homoserine kinase | ATP + L-homoserine => ADP + H+ + O-phosphonato-L-homoserine(2-) | cytosol | 2.7.1.39 | 457390.3.peg.3188 or 457390.3.peg.779 | -
Threonine Synthase | H2O + O-phosphonato-L-homoserine(2-) => phosphate + L-threonine | cytosol | 4.2.3.1 | 457390.3.peg.3189 | -
Threonine aldolase | L-threonine => acetaldehyde + Glycine | cytosol | - | 457390.3.peg.4929 | -
glycine-cleavage complex | Glycine + H+ + Lipoylprotein => S-Aminomethyldihydrolipoylprotein + CO2 | cytosol | 1.4.4.2 | 457390.3.peg.2349 | -
glycine cleavage complex | S-Aminomethyldihydrolipoylprotein + 5,6,7,8-Tetrahydrofolate => Dihydrolipolprotein + 5,10-Methylenetetrahydrofolate + Ammonium | cytosol | 2.1.2.10 | 457390.3.peg.3048 and 457390.3.peg.3820 | -
glycine-cleavage complex | Dihydrolipolprotein + NAD+ => H+ + Lipoylprotein + NADH | cytosol | 1.8.1.4 | 457390.3.peg.2076 or (457390.3.peg.2349 and 457390.3.peg.3048) or 457390.3.peg.3048 | -
Glycine Hydroxymethyltransferase, Reversible | L-serine + 5,6,7,8-Tetrahydrofolate <=> Glycine + H2O + 5,10-Methylenetetrahydrofolate | cytosol | 2.1.2.1 | 457390.3.peg.522 | -
glycine C-acetyltransferase | Acetyl-CoA + Glycine <=> L-2-amino-3-oxobutanoic acid + CoA | cytosol | 2.3.1.29, 2.3.1.37 | 457390.3.peg.1240 or 457390.3.peg.212 | -
L-2-amino-3-oxobutanoate decarboxylation (spontaneous) | L-2-amino-3-oxobutanoic acid + H+ => ammonioacetone + CO2 | cytosol | 1.1.1.381 | - | -
L-threonine dehydrogenase | NAD+ + L-threonine => L-2-amino-3-oxobutanoic acid + H+ + NADH | cytosol | 1.1.1.103 | 457390.3.peg.1239 | -
L-Threonine Deaminase | L-threonine => 2-Oxobutanoate + Ammonium | cytosol | 4.3.1.19 | - | -
3-Phospho-D-glycerateNAD+ 2-oxidoreductase | 3-Phospho-D-glycerate + NAD+ <=> 3-phosphonatooxypyruvate(3-) + H+ + NADH | cytosol | - | 457390.3.peg.2286 or 457390.3.peg.2343 | -
Phosphoserine Transaminase | 3-phosphonatooxypyruvate(3-) + L-glutamate(1-) => 2-Oxoglutarate + O-Phospho-L-serine | cytosol | 2.6.1.52 | 457390.3.peg.2342 | -
Phosphoserine Phosphatase (L-Serine) | H2O + O-Phospho-L-serine => phosphate + L-serine | cytosol | 3.1.3.3 | 457390.3.peg.277 | -

Genes: 457390.3.peg.2807, 457390.3.peg.1247, 457390.3.peg.3083, 457390.3.peg.3187, 457390.3.peg.696, 457390.3.peg.2492, 457390.3.peg.2979, 457390.3.peg.2349, 457390.3.peg.3048, 457390.3.peg.3820, 457390.3.peg.2076, 457390.3.peg.522, 457390.3.peg.1240, 457390.3.peg.212, 457390.3.peg.2407, 457390.3.peg.3188, 457390.3.peg.779, 457390.3.peg.2286, 457390.3.peg.2343, 457390.3.peg.2342, 457390.3.peg.277, 457390.3.peg.4929, 457390.3.peg.1239, 457390.3.peg.3189